AGORA2 Escherichia coli IHE3034: Glycolysis/gluconeogenesis
Organism: Escherichia coli IHE3034
38 reactions and 73 genes.

1. 6-phospho-beta-glucosidase (6PHBG), EC 3.2.1.86
   H2O + Salicin 6-phosphate -> 2-(Hydroxymethyl)phenol + D-Glucose 6-phosphate  (cytosol)
   Genes: WP_000643257.1 or WP_000012592.1 or WP_001350137.1 or WP_000078750.1 or ECOK1_RS08760 or ECOK1_RS17085 or WP_000110376.1 or ECOK1_RS21550

2. alpha-D-Glucose 6-phosphate ketol-isomerase (G6PI), EC 5.3.1.9
   D-Glucose 6-phosphate <-> beta-D-glucose 6-phosphate  (cytosol)
   Genes: ECOK1_RS23285 or WP_000789981.1

3. beta-D-Glucose 6-phosphate ketol-isomerase (G6PI3), EC 5.3.1.9
   beta-D-glucose 6-phosphate <-> D-Fructose 6-phosphate  (cytosol)
   Genes: ECOK1_RS23285 or WP_000789981.1

4. Phosphofructokinase (PFK), EC 2.7.1.11
   ATP + D-Fructose 6-phosphate -> ADP + D-Fructose 1,6-bisphosphate + H+  (cytosol)
   Genes: 714962.3.1878_23.peg or 714962.3.4417_22.peg

5. Fructose-Bisphosphate Aldolase (FBA), EC 4.1.2.13
   D-Fructose 1,6-bisphosphate <-> Dihydroxyacetone phosphate + Glyceraldehyde 3-phosphate  (cytosol)
   Genes: 714962.3.2370_4.peg or 714962.3.3343_5.peg or 714962.3.3952_5.peg

6. Triose-Phosphate Isomerase (TPI), EC 5.3.1.1
   Dihydroxyacetone phosphate <-> Glyceraldehyde 3-phosphate  (cytosol)
   Genes: 714962.3.4421_45.peg

7. Glyceraldehyde-3-Phosphate Dehydrogenase (GAPD), EC 1.2.1.12, 1.2.1.59
   Glyceraldehyde 3-phosphate + NAD+ + phosphate <-> 3-Phospho-D-glyceroyl phosphate + H+ + NADH  (cytosol)

8. Acylphosphatase (ACYP), EC 3.6.1.7
   3-Phospho-D-glyceroyl phosphate + H2O -> 3-Phospho-D-glycerate + H+ + phosphate  (cytosol)
   Genes: ECOK1_RS05295

9. Phosphoglycerate Kinase (PGK), EC 2.7.2.3
   3-Phospho-D-glycerate + ATP <-> 3-Phospho-D-glyceroyl phosphate + ADP  (cytosol)
   Genes: 714962.3.3344_30.peg

10. Diphosphoglyceromutase (DPGM), EC 5.4.2.4
   3-Phospho-D-glyceroyl phosphate <-> 2,3-bisphosphonato-D-glycerate(5-) + H+  (cytosol)
   Genes: ECOK1_RS11915

11. Phosphoglycerate Mutase (PGM), EC 5.4.2.1, 5.4.2.11, 5.4.2.12
   D-Glycerate 2-phosphate <-> 3-Phospho-D-glycerate  (cytosol)
   Genes: 714962.3.4990_33.peg or 714962.3.760_33.peg

12. Fructose-Bisphosphatase (FBP), EC 3.1.3.11
   D-Fructose 1,6-bisphosphate + H2O -> D-Fructose 6-phosphate + phosphate  (cytosol)
   Genes: 714962.3.3354_10.peg or 714962.3.4427_10.peg or 714962.3.4776_8.peg

13. Glucose-6-Phosphate Isomerase (PGI), EC 5.3.1.9
   D-Glucose 6-phosphate <-> D-Fructose 6-phosphate  (cytosol)
   Genes: 714962.3.4536_27.peg

14. phosphoglucomutase (PGMT2), EC 5.4.2.2
   beta D-Glucose 1-phosphate <-> beta-D-glucose 6-phosphate  (cytosol)
   Genes: (WP_000775761.1 or ECOK1_RS07970) or (WP_000775761.1 or ECOK1_RS07970)

15. Phosphoglucomutase (PGMT), EC 5.4.2.2, 5.4.2.5, 5.4.2.8
   D-Glucose 1-phosphate <-> D-Glucose 6-phosphate  (cytosol)
   Genes: (ECOK1_RS03615 or WP_001295873.1) or (ECOK1_RS07970 or WP_000775761.1)

16. Salicin 6 phosphate glucohydrolase (6PHBG2), EC 3.2.1.86
   H2O + Salicin 6-phosphate -> 2-(Hydroxymethyl)phenol + beta-D-glucose 6-phosphate  (cytosol)
   Genes: ECOK1_RS16090 or (ECOK1_RS21550 or ECOK1_RS17085 or ECOK1_RS08760 or WP_000110376.1 or WP_000078750.1 or WP_001350137.1 or WP_000012592.1 or WP_000643257.1) or (ECOK1_RS17085 or ECOK1_RS08760 or WP_000110376.1 or ECOK1_RS21550 or WP_000643257.1 or WP_000012592.1 or WP_000078750.1 or WP_001350137.1)

17. Arbutin 6-phosphate glucohydrolase (AB6PGH), EC 3.2.1.86
   Arbutin 6-phosphate + H2O -> D-Glucose 6-phosphate + Hydroquinone  (cytosol)
   Genes: ECOK1_RS21550 or ECOK1_RS08760 or ECOK1_RS17085 or WP_000110376.1 or WP_000078750.1 or WP_001350137.1 or WP_000012592.1 or WP_000643257.1

18. Arbutin 6-phosphate glucohydrolase (AB6PGH2), EC 3.2.1.86
   Arbutin 6-phosphate + H2O -> beta-D-glucose 6-phosphate + Hydroquinone  (cytosol)
   Genes: ECOK1_RS16090 or (WP_000078750.1 or WP_001350137.1 or WP_000012592.1 or WP_000643257.1 or ECOK1_RS21550 or ECOK1_RS17085 or ECOK1_RS08760 or WP_000110376.1) or (ECOK1_RS17085 or WP_000110376.1 or ECOK1_RS08760 or ECOK1_RS21550 or WP_000078750.1 or WP_001350137.1 or WP_000643257.1 or WP_000012592.1)

19. alpha-D-Hexose 1-phosphate 1,6-phosphomutase (AHPPM)
   alpha-D-Hexose 1-phosphate <-> alpha-D-Hexose 6-phosphate  (cytosol)
   Genes: ECOK1_RS07970 or WP_000775761.1

20. alcohol dehydrogenase (ethanol) (ALCD2x), EC 1.1.1.1, 1.1.1.71
   Ethanol + NAD+ <-> Acetaldehyde + H+ + NADH  (cytosol)
   Genes: (WP_000737377.1 or WP_000645197.1 or ECOK1_RS24675 or ECOK1_RS22450 or ECOK1_RS08540 or ECOK1_RS03540 or ECOK1_RS01700 or WP_001555771.1 or WP_001058819.1 or ECOK1_RS20860 or WP_000234743.1 or ECOK1_RS07245) or (ECOK1_RS01700 or WP_001058819.1 or WP_001555771.1 or ECOK1_RS20860 or ECOK1_RS07245 or WP_000234743.1 or WP_000737377.1 or WP_000645197.1 or ECOK1_RS22450 or ECOK1_RS08540 or ECOK1_RS24675 or ECOK1_RS03540)

21. Aldehyde Dehydrogenase (Acetaldehyde, NAD) (ALDD2x), EC 1.2.1.3, 1.2.1.5
   Acetaldehyde + H2O + NAD+ -> Acetate + 2 H+ + NADH  (cytosol)
   Genes: WP_000115979.1 or WP_000153502.1 or WP_001075678.1 or WP_000183978.1

22. Acetyl Coenzyme A Synthetase (ACS), EC 6.2.1.1
   Acetate + ATP + CoA -> Acetyl-CoA + AMP + Diphosphate  (cytosol)
   Genes: WP_000078225.1 or ECOK1_RS23590

23. pyruvate dehydrogenase (dihydrolipoamide) reversible (PDHbr), EC 2.3.1.12
   S-Acetyldihydrolipoamide + CoA <-> Acetyl-CoA + dihydrolipoamide  (cytosol)
   Genes: ECOK1_RS00640

24. pyruvate dehydrogenase (dihydrolipoamide dehydrogenase) (PDHc), EC 1.8.1.4
   dihydrolipoamide + NAD+ -> H+ + lipoamide + NADH  (cytosol)
   Genes: ECOK1_RS00645 or ECOK1_RS23475 or ECOK1_RS00645 or ECOK1_RS01545

25. aldehyde dehydrogenase D glyceraldehyde NAD (ALDD8x)
   D-Glyceraldehyde + H2O + NAD+ -> D-glycerate + 2 H+ + NADH  (cytosol)
   Genes: WP_000183978.1 or WP_001075678.1 or WP_000153502.1 or WP_000115979.1

26. 6-phospho-beta-glucosidase (BGLA1), EC 3.2.1.86
   6-Phospho-beta-D-glucosyl-(1,4)-D-glucose + H2O -> D-Glucose 6-phosphate + D-glucose  (cytosol)
   Genes: (WP_000078750.1 or WP_001350137.1 or WP_000643257.1 or WP_000012592.1 or WP_000110376.1 or ECOK1_RS17085 or ECOK1_RS08760 or ECOK1_RS21550) or (WP_000643257.1 or WP_000012592.1 or WP_000078750.1 or WP_001350137.1 or ECOK1_RS17085 or ECOK1_RS08760 or WP_000110376.1 or ECOK1_RS21550)

27. aldose 1-epimerase (glucose), reversible (GALM1r), EC 5.1.3.3
   beta D-glucose <-> D-glucose  (cytosol)
   Genes: (ECOK1_RS03910 or ECOK1_RS22465) or ECOK1_RS03925

28. Hexokinase (D-Glucose:ATP) (HEX1), EC 2.7.1.1, 2.7.1.2
   ATP + D-glucose -> ADP + D-Glucose 6-phosphate + H+  (cytosol)
   Genes: WP_000170355.1 or ECOK1_RS14130

29. Enolase (ENO), EC 4.2.1.11
   D-Glycerate 2-phosphate <-> H2O + Phosphoenolpyruvate  (cytosol)
   Genes: 714962.3.3190_3.peg

30. Pyruvate Kinase (PYK), EC 2.7.1.40
   ADP + H+ + Phosphoenolpyruvate -> ATP + Pyruvate  (cytosol)
   Genes: 714962.3.1830_36.peg or 714962.3.2011_36.peg

31. L-Lactate Dehydrogenase (LDH_L), EC 1.1.1.27
   L-lactate + NAD+ <-> H+ + NADH + Pyruvate  (cytosol)
   Genes: ECOK1_RS20940 or ECOK1_RS20940

32. phosphoenolpyruvate synthase (PPS), EC 2.7.9.2
   ATP + H2O + Pyruvate -> AMP + 2 H+ + Phosphoenolpyruvate + phosphate  (cytosol)
   Genes: WP_000069409.1 or ECOK1_RS09485

33. fructose-1-phosphate kinase (FRUK), EC 2.7.1.56
   ATP + D-Fructose 1-phosphate -> ADP + D-Fructose 1,6-bisphosphate + H+  (cytosol)
   Genes: ((ECOK1_RS12535 or WP_000091263.1) and unknown gene) or (ECOK1_RS03915 or WP_000053414.1)

34. Glucose-1-phosphatase, irreversible (G1PPi)
   D-Glucose 1-phosphate + H2O -> D-glucose + phosphate  (cytosol)
   Genes: ECOK1_RS05430

35. glucose-1-phosphate adenylyltransferase (GLGC), EC 2.7.7.27
   ATP + D-Glucose 1-phosphate + H+ -> ADP alpha-D-glucoside(2-) + Diphosphate  (cytosol)
   Genes: unknown gene and (ECOK1_RS19960 or WP_000253971.1)

36. ATPD-glucose 6-phosphotransferase (HEXb), EC 2.7.1.1
   ATP + beta D-glucose -> ADP + beta-D-glucose 6-phosphate + H+  (cytosol)
   Genes: ECOK1_RS14130 or WP_000170355.1

37. 3-Phospho-D-erythronate hydro-lyase (PEHL)
   3-Phospho-D-erythronate <-> H2O + Phosphoenol-4-deoxy-3-tetrulosonate  (cytosol)
   Genes: ECOK1_RS13020 or WP_001255587.1

38. Phosphofructokinase (PFK_2), EC 2.7.1.11
   ATP + D-Tagatose 6-phosphate -> ADP + H+ + D-Tagatose 1,6-biphosphate  (cytosol)
   Genes: ((WP_000091263.1 or ECOK1_RS12535) and unknown gene) or ECOK1_RS22645 or (ECOK1_RS03915 or WP_000053414.1)